Reactions with no subsystem in Salmonella paratyphi A (strain AKU_12601) (part 6 of 6)
Subsystem of Path2Models BMID000000141324, a genome-scale metabolic model of Salmonella paratyphi A (strain AKU_12601). It holds 889 reactions and 579 genes.

732. MNXR35070_i, EC 3.4.17.14
   D-alanine zwitterion + UDP-N-acetylmuramoyl-L-alanyl-γ-D-glutamyl-L-lysyl-D-alanine <=> UDP-N-acetylmuramoyl-L-alanyl-gamma-D-glutamyl-L-lysyl-D-alanyl-D-alanine(3-) + H2O  (intracellular)
   Genes: MetaCyc_GH9O_1039_MONOMER or MetaCyc_GH9O_4106_MONOMER

733. MNXR26369_i, EC 6.3.2.10
   H(+) + UDP-N-acetylmuramoyl-L-alanyl-gamma-D-glutamyl-L-lysyl-D-alanyl-D-alanine(3-) + ADP + phosphate <=> ATP + D-alanyl-D-alanine + UDP-N-acetylmuramoyl-L-alanyl-D-gamma-glutamyl-L-lysine(3-)  (intracellular)
   Genes: MetaCyc_GH9O_157_MONOMER

734. MNXR21182_i
   4 H2O + 2 a peptidoglycan dimer (mycobacteria) <=> H(+) + a peptidoglycan with D,D cross-links (mycobacteria) + 4 D-alanine zwitterion + ω, mono-trans,octa-cis-decaprenyl diphosphate  (intracellular)

735. MNXR21372_i, EC 2.4.1.-
   H(+) + ω, mono-trans,octa-cis-decaprenyl diphosphate + a peptidoglycan dimer (mycobacteria) <=> 2 N-acetylglucosamine--N-acetylmuramyl-(pentapeptide) pyrophosphoryl-decaprenol  (intracellular)

736. MNXR21181_i
   4 H2O + 2 a peptidoglycan dimer (mycobacteria) <=> H(+) + a peptidoglycan with L,D cross-links (mycobacteria) + 4 D-alanine zwitterion + ω, mono-trans,octa-cis-decaprenyl diphosphate  (intracellular)

737. MNXR26737_i, EC 3.4.17.13
   H2O + L-alanyl-gamma-D-glutamyl-meso-diaminopimelate-D-alanine <=> L-alanyl-gamma-D-glutamyl-meso-diaminopimelate + D-alanine zwitterion  (intracellular)
   Genes: MetaCyc_GH9O_1417_MONOMER

738. MNXR26670_i
   L-alanyl-D-glutamate + meso-2,6-diaminopimelic acid dizwitterion <=> L-alanyl-gamma-D-glutamyl-meso-diaminopimelate + H2O  (intracellular)
   Genes: MetaCyc_GH9O_1576_MONOMER

739. MNXR63920_i, EC 2.4.1.129
   H(+) + a peptidoglycan dimer (meso-diaminopimelate containing) + Undecaprenyl diphosphate <=> 2 N-acetylmuramoyl-L-alanyl-D-glutamyl-meso-2,6-diaminopimelyl-D-alanyl-D-alanine-diphosphoundecaprenyl-N-acetylglucosamine  (intracellular)
   Genes: MetaCyc_GH9O_4134_MONOMER

740. MNXR61525_i, EC 2.4.1.129
   undecaprenyldiphosphonato-N-acetyl-(N-acetylglucosaminyl)muramoyl-L-alanyl-gamma-D-glutamyl-L-lysyl-D-alanyl-D-alanine + peptidoglycan <=> peptidoglycan + Undecaprenyl diphosphate  (intracellular)
   Genes: MetaCyc_GH9O_4335_MONOMER

741. MNXR61879_i, EC 2.3.1.109
   H(+) + CoA + N(2)-(3-carboxylatopropionyl)-L-arginine(1-) <=> L-argininium(1+) + succinyl-CoA  (intracellular)
   Genes: MetaCyc_GH9O_2036_MONOMER

742. MNXR64188_i, EC 6.2.1.4
   H(+) + CoA + succinate(2-) + GTP <=> GDP(2-) + phosphate + succinyl-CoA  (intracellular)
   Genes: MetaCyc_GH9O_2790_MONOMER or MetaCyc_GH9O_2791_MONOMER

743. MNXR61980_i, EC 2.3.1.46
   CoA + O-succinyl-L-homoserinate(1-) <=> L-homoserine zwitterion + succinyl-CoA  (intracellular)
   Genes: MetaCyc_GH9O_5164_MONOMER

744. MNXR63343_i, EC 2.3.1.109
   H(+) + N(2)-succinyl-L-ornithinate(1-) + CoA <=> L-ornithinium(1+) + succinyl-CoA  (intracellular)
   Genes: MetaCyc_GH9O_2036_MONOMER

745. MNXR64196_i, EC 2.3.1.117
   H2O + (S)-2,3,4,5-tetrahydrodipicolinate(2-) + succinyl-CoA <=> CoA + L-2-succinylamino-6-oxoheptanedioate(3-)  (intracellular)
   Genes: MetaCyc_GH9O_271_MONOMER

746. MNXR55552_i, EC 2.7.6.5
   H(+) + guanosine 3',5'-bis(diphosphate) + AMP <=> ATP + GDP(2-)  (intracellular)
   Genes: MetaCyc_GH9O_3668_MONOMER or MetaCyc_GH9O_4632_MONOMER

747. MNXR63988_i, EC 1.17.4.-
   H2O + dGDP + an oxidized NrdH glutaredoxin-like protein <=> GDP(2-) + a reduced NrdH glutaredoxin-like protein  (intracellular)

748. MNXR63987_i, EC 1.17.4.-
   H2O + dADP + an oxidized NrdH glutaredoxin-like protein <=> ADP + a reduced NrdH glutaredoxin-like protein  (intracellular)

749. MNXR62119_i, EC 1.17.4.-
   CDP + an oxidized NrdH glutaredoxin-like protein <=> H2O + dCDP + a reduced NrdH glutaredoxin-like protein  (intracellular)

750. MNXR63986_i, EC 1.17.4.-
   UDP + a reduced NrdH glutaredoxin-like protein <=> H2O + dUDP + an oxidized NrdH glutaredoxin-like protein  (intracellular)

751. Itaconate:CoA ligase (GDP-forming) (MNXR55661_i), EC 6.2.1.4
   H(+) + CoA + itaconate(2-) + GTP <=> itaconyl-CoA(5-) + GDP(2-) + phosphate  (intracellular)
   Genes: MetaCyc_GH9O_2790_MONOMER or MetaCyc_GH9O_2791_MONOMER

752. MNXR22800_i
   2 a biotinylated [BCCP monomer] <=> a biotinylated [BCCP dimer]  (intracellular)

753. MNXR61965_i, EC 5.3.1.12
   keto-D-fructuronate <=> D-glucuronate  (intracellular)
   Genes: MetaCyc_GH9O_3907_MONOMER

754. ATP:3'-dephospho-CoA 5-triphosphoribosyltransferase (MNXR55961_i), EC 2.7.8.25
   adenine + 2'-(5''-triphosphoribosyl)-3'-dephospho-CoA <=> ATP + 3'-dephospho-CoA(2-)  (intracellular)
   Genes: MetaCyc_GH9O_2934_MONOMER

755. MNXR24137_i, EC 3.2.2.27
   uracil + an AP(apurinic or apyrimidinic) site created by glycosylic bond cleavage <=> a DNA with uracil  (intracellular)
   Genes: MetaCyc_GH9O_327_MONOMER

756. MNXR62752_i, EC 2.3.1.200
   a [lipoyl-carrier protein] N6-lipoyl-L-lysine + glycine cleavage system lipoyl carrier <=> a [glycine-cleavage complex H protein] N6-lipoyl-L-lysine + lipoylprotein  (intracellular)

757. MNXR20243_i, EC 2.5.1.-
   O-phosphonato-L-homoserine(2-) + L-cysteine zwitterion <=> L-cystathionine dizwitterion + phosphate  (intracellular)
   Genes: MetaCyc_GH9O_5071_MONOMER

758. MNXR57496_i, EC 1.11.1.11
   H(+) + ascorbate + L-dehydroascorbate <=> 2 Ascorbate radical  (intracellular)

759. MNXR56782_i, EC 1.11.1.11
   2 H2O + 2 Ascorbate radical <=> 2 H(+) + 2 ascorbate + hydrogen peroxide  (intracellular)

760. MNXR22154_i, EC 1.11.1.11
   H(+) + 2 ascorbate + hydrogen peroxide <=> ascorbate + 2 H2O + L-dehydroascorbate  (intracellular)

761. MNXR22392_i
   H(+) + H2O + L-dehydroascorbate <=> dehydroascorbate (bicyclic form)  (intracellular)

762. MNXR22397_i
   3 H(+) + cyclic-2,3-O-oxalyl-L-threonate <=> dehydroascorbate (bicyclic form)  (intracellular)

763. MNXR22393_i
   3 H(+) + L-threonate + oxalate(2-) <=> hydrogen peroxide + dehydroascorbate (bicyclic form)  (intracellular)

764. MNXR22391_i
   H(+) + 2,3-diketogulonate <=> dehydroascorbate (bicyclic form)  (intracellular)

765. citrate hydroxymutase (MNXR30608_i), EC 4.2.1.3
   isocitrate(3-) <=> citrate  (intracellular)
   Genes: SSPA0158 or SSPA1083

766. 3-isopropylmalate dehydratase (MNXR6217_i), EC 4.2.1.33
   (2S)-2-isopropylmalate(2-) <=> (2R,3S)-3-isopropylmalate(2-)  (intracellular)
   Genes: SSPA0109 or SSPA0108 or MetaCyc_GH9O_139_MONOMER or MetaCyc_GH9O_140_MONOMER or MetaCyc_GH9O_3264_MONOMER

767. MNXR20574_i, EC 2.7.1.60
   H(+) + ADP + an N-acyl-D-mannosamine 6-phosphate <=> ATP + an N-acyl-D-mannosamine  (intracellular)
   Genes: MetaCyc_GH9O_4150_MONOMER

768. MNXR20028_i, EC 4.2.99.18
   a 3'-terminal unsaturated sugar + a 5'-phosphopolynucleotide <=> a DNA containing abasic site  (intracellular)
   Genes: MetaCyc_GH9O_1864_MONOMER

769. MNXR61737_i, EC 3.2.2.17
   a DNA containing pyrimidine dimer + H2O <=> a DNA containing abasic site  (intracellular)
   Genes: MetaCyc_GH9O_5147_MONOMER

770. MNXR63865_i, EC 3.4.23.51
   a C terminal 32 aminoacid peptide + a large subunit of hydrogenase 3 <=> a precursor of large subunit of hydrogenase 3 + H2O  (intracellular)
   Genes: MetaCyc_GH9O_3530_MONOMER

771. MNXR19648_i, EC 3.1.21.2
   an AP(apurinic or apyrimidinic) site created by glycosylic bond cleavage <=> AP site removed from DNA  (intracellular)
   Genes: MetaCyc_GH9O_803_MONOMER

772. MNXR61929_i, EC 4.1.99.3
   cyclobutadipyrimidine <=> DNA-Adjacent-Pyrimidines  (intracellular)
   Genes: MetaCyc_GH9O_2822_MONOMER

773. MNXR58022_i, EC 3.1.3.25
   H2O + 1D-myo-inositol 6-phosphate(2-) <=> myo-inositol + phosphate  (intracellular)
   Genes: MetaCyc_GH9O_2429_MONOMER

774. MNXR62244_i, EC 3.1.3.25
   myo-inositol + phosphate <=> 1D-myo-inositol (5)-monophosphate + H2O  (intracellular)
   Genes: MetaCyc_GH9O_2429_MONOMER

775. MNXR37344_i, EC 3.1.3.25
   H2O + myo-inositol monophosphate <=> myo-inositol + phosphate  (intracellular)
   Genes: MetaCyc_GH9O_2429_MONOMER

776. MNXR63326_i
   H2O + 1D-myo-inositol (2) monophosphate <=> myo-inositol + phosphate  (intracellular)

777. MNXR24194_i, EC 5.99.1.-
   a DNA segment <=> a DNA segment in reverse orientation  (intracellular)
   Genes: MetaCyc_GH9O_3509_MONOMER

778. MNXR24139_i, EC 3.2.2.23
   an AP(apurinic or apyrimidinic) site created by glycosylic bond cleavage <=> a damaged DNA (purine or pyrimidine)  (intracellular)
   Genes: MetaCyc_GH9O_4614_MONOMER

779. D-arabinose-5-phosphate aldose-ketose-isomerase (MNXR300_i), EC 5.3.1.13
   D-arabinose 5-phosphate <=> D-ribulose 5-phosphate(2-)  (intracellular)
   Genes: MetaCyc_GH9O_3520_MONOMER or MetaCyc_GH9O_4123_MONOMER

780. MNXR4586_i, EC 2.7.1.16, 2.7.1.47
   H(+) + D-ribulose 5-phosphate(2-) + ADP <=> ATP + D-ribulose  (intracellular)

781. MNXR61924_i, EC 5.3.1.3
   D-lyxose <=> D-ribulose  (intracellular)
   Genes: MetaCyc_GH9O_3695_MONOMER

782. MNXR9565_i, EC 1.14.11.34
   H(+) + H2O + guanidine + (S)-1-pyrroline-5-carboxylate <=> H(+) + N(omega)-hydroxyarginine  (intracellular)

783. MNXR62122_i, EC 2.7.1.16
   H(+) + L-xylulose 5-phosphate(2-) + ADP <=> L(or D)-ribulose + ATP  (intracellular)
   Genes: MetaCyc_GH9O_129_MONOMER

784. MNXR5448_i, EC 2.7.1.16
   H(+) + ADP + L-ribulose 5-phosphate(2-) <=> ATP + L-ribulose  (intracellular)

785. MNXR5440_i, EC 5.3.1.4
   L-ribulose <=> L-arabinopyranose  (intracellular)
   Genes: MetaCyc_GH9O_128_MONOMER

786. MNXR24217_i, EC 3.2.1.-
   a peptidoglycan polymer <=> a peptidoglycan polymer with GlcNAc end + a peptidoglycan polymer with 1,6-anhydromuropeptide end  (intracellular)
   Genes: MetaCyc_GH9O_3346_MONOMER or MetaCyc_GH9O_3511_MONOMER or MetaCyc_GH9O_3710_MONOMER or MetaCyc_GH9O_5749_MONOMER

787. MNXR20038_i, EC 5.3.4.1
   a protein with correct disulfide bonds <=> a protein with incorrect disulfide bonds  (intracellular)
   Genes: MetaCyc_GH9O_2948_MONOMER or MetaCyc_GH9O_4946_MONOMER

788. MNXR56429_i, EC 3.1.3.3
   H(+) + serine zwitterion + phosphate <=> H(+) + O-phosphonatooxyserine(2-) + H2O  (intracellular)
   Genes: MetaCyc_GH9O_5745_MONOMER

789. MNXR61895_i, EC 4.2.1.-
   H2O + crotonobetainyl-CoA <=> L-carnitinyl-CoA  (intracellular)
   Genes: MetaCyc_GH9O_85_MONOMER

790. MNXR62778_i
   H(+) + H2O + N-methylmyosmine <=> H(+) + pseudooxynicotine  (intracellular)

791. MNXR48354_i, EC 5.4.99.12
   a tRNA pseudouridine38-40 <=> a tRNA uridine38-40  (intracellular)
   Genes: MetaCyc_GH9O_120_MONOMER or MetaCyc_GH9O_600_MONOMER or MetaCyc_GH9O_3633_MONOMER or MetaCyc_GH9O_3677_MONOMER or MetaCyc_GH9O_4086_MONOMER

792. MNXR61487_i, EC 2.1.1.63
   a DNA containing 6-O-methylguanine + peptidyl-cysteine <=> DNA (without 6-O-methylguanine) + a protein-S-methyl-L-cysteine  (intracellular)
   Genes: MetaCyc_GH9O_1600_MONOMER

793. MNXR21353_i
   H2O + benzyl benzoate <=> H(+) + benzoate + benzyl alcohol  (intracellular)

794. MNXR9766_i, EC 3.1.2.23
   H2O + benzoyl-CoA <=> H(+) + CoA + benzoate  (intracellular)

795. benzoyl-CoA:benzyl alcohol O-benzoyltransferase (MNXR9281_i), EC 2.3.1.196
   CoA + benzyl benzoate <=> benzoyl-CoA + benzyl alcohol  (intracellular)

796. MNXR8754_i, EC 5.1.3.3, 5.1.3.-
   beta-D-galactose <=> alpha-D-galactose  (intracellular)
   Genes: MetaCyc_GH9O_2745_MONOMER

797. MNXR20373_i, EC 2.7.1.6
   H(+) + alpha-D-galactose 1-phosphate(2-) + ADP <=> ATP + alpha-D-galactose  (intracellular)
   Genes: MetaCyc_GH9O_2744_MONOMER

798. MNXR21524_i, EC 3.2.1.22
   stachyose + H2O <=> alpha-D-galactose + raffinose  (intracellular)
   Genes: MetaCyc_GH9O_5289_MONOMER

799. MNXR62547_i, EC 3.2.1.22
   A + alpha-D-galactose <=> H2O + alpha-D-galactoside  (intracellular)
   Genes: MetaCyc_GH9O_5289_MONOMER

800. MNXR20123_i, EC 3.2.1.22
   H2O + beta-melibiose <=> beta-D-glucose + alpha-D-galactose  (intracellular)
   Genes: MetaCyc_GH9O_5289_MONOMER

801. MNXR24841_i, EC 3.2.1.93
   H2O + alpha,alpha-trehalose 6-phosphate(2-) <=> beta-D-glucose + beta-D-glucose 6-phosphate(2-)  (intracellular)
   Genes: MetaCyc_GH9O_5594_MONOMER

802. MNXR22119_i, EC 3.2.1.177
   beta-D-glucose + alpha-D-xylose <=> isoprimeverose + H2O  (intracellular)
   Genes: MetaCyc_GH9O_4640_MONOMER

803. MNXR6513_i, EC 3.2.1.-, 3.2.1.22
   H2O + raffinose <=> sucrose + alpha-D-galactose  (intracellular)
   Genes: MetaCyc_GH9O_5289_MONOMER

804. Sugar-phosphate phosphohydrolase (MNXR59188_i), EC 3.1.3.23
   H2O + sugar phosphate <=> sucrose + phosphate  (intracellular)
   Genes: MetaCyc_GH9O_4759_MONOMER or MetaCyc_GH9O_4905_MONOMER

805. MNXR62091_i
   2 H(+) + (E)-cinnamoyl-CoA(4-) <=> 3-phenylpropionyl-CoA  (intracellular)

806. D-glycero-beta-D-manno-heptose-7-phosphate aldose-ketose-isomerase (MNXR19002_i), EC 5.3.1.28
   sedoheptulose 7-phosphate(2-) <=> D-glycero-D-manno-heptose 7-phosphate  (intracellular)
   Genes: MetaCyc_GH9O_3285_MONOMER

807. MNXR58824_i, EC 2.7.1.167
   H(+) + D-glycero-beta-D-manno-heptose 1,7-bisphosphate + ADP <=> D-glycero-D-manno-heptose 7-phosphate + ATP  (intracellular)
   Genes: MetaCyc_GH9O_3985_MONOMER

808. MNXR63873_i, EC 2.7.7.-
   single-stranded DNA <=> a short RNA Segment  (intracellular)
   Genes: MetaCyc_GH9O_3996_MONOMER

809. MNXR62102_i, EC 2.5.1.17
   ATP + cob(I)yrinate a,c-diamide <=> adenosylcob(III)yrinate a,c-diamide + triphosphate(4-)  (intracellular)
   Genes: MetaCyc_GH9O_1523_MONOMER

810. MNXR61645_i, EC 3.1.21.1
   double-stranded DNA <=> a 5' phosphodinucleotide + a 5'-phosphooligonucleotide  (intracellular)
   Genes: MetaCyc_GH9O_4922_MONOMER

811. MNXR63859_i, EC 3.1.11.5
   double-stranded DNA <=> a 5'-phosphooligonucleotide  (intracellular)
   Genes: MetaCyc_GH9O_3715_MONOMER or MetaCyc_GH9O_3716_MONOMER or MetaCyc_GH9O_3718_MONOMER

812. Adenosine 3',5'-bisphosphate 3'-phosphohydrolase (MNXR965_i), EC 3.1.3.7
   H2O + adenosine 3',5'-bisphosphate <=> AMP + phosphate  (intracellular)
   Genes: MetaCyc_GH9O_5532_MONOMER

813. MNXR49336_i, EC 5.2.1.8
   peptidylproline (ω = 180) <=> peptidylproline (ω = 0)  (intracellular)
   Genes: MetaCyc_GH9O_116_MONOMER or MetaCyc_GH9O_3021_MONOMER or MetaCyc_GH9O_3117_MONOMER or MetaCyc_GH9O_4284_MONOMER or MetaCyc_GH9O_4286_MONOMER or MetaCyc_GH9O_4308_MONOMER or MetaCyc_GH9O_5521_MONOMER

814. MNXR49556_i
   an epoxyqueuosine34 in tRNA <=> queuosine at position 34 of a tRNA  (intracellular)
   Genes: MetaCyc_GH9O_5477_MONOMER

815. MNXR2316_i, EC 6.3.3.2
   (6R)-5,10-methenyltetrahydrofolate + ADP + phosphate <=> (6S)-5-formyltetrahydrofolate(2-) + ATP  (intracellular)
   Genes: MetaCyc_GH9O_3805_MONOMER

816. MNXR32942_i, EC 5.3.1.5
   aldehydo-D-xylose <=> D-xylulose  (intracellular)
   Genes: MetaCyc_GH9O_4536_MONOMER

817. MNXR5372_i, EC 2.7.1.17
   H(+) + D-xylulose 5-phosphate(2-) + ADP <=> ATP + D-xylulose  (intracellular)
   Genes: MetaCyc_GH9O_4535_MONOMER

818. MNXR62606_i, EC 3.1.1.29
   H2O + Asn-tRNA(Asn) <=> 2 H(+) + L-asparagine zwitterion + tRNA(Asn)  (intracellular)
   Genes: MetaCyc_GH9O_1441_MONOMER

819. MNXR24228_i, EC 3.5.1.28
   GlcNAc-1,6-anhMurNAc-L-Ala-γ-D-Glu-DAP-D-Ala + H2O <=> N-acetyl-β-D-glucosamine(anhydrous)-N-acetylmuramate + L-alanyl-gamma-D-glutamyl-meso-diaminopimelate-D-alanine  (intracellular)
   Genes: MetaCyc_GH9O_181_MONOMER or MetaCyc_GH9O_502_MONOMER or MetaCyc_GH9O_3511_MONOMER or MetaCyc_GH9O_3713_MONOMER or MetaCyc_GH9O_5480_MONOMER

820. MNXR63890_i, EC 3.2.1.52
   N-acetyl-beta-D-glucosamine + 1,6-anhydro-N-acetyl-beta-muramate <=> N-acetyl-β-D-glucosamine(anhydrous)-N-acetylmuramate + H2O  (intracellular)
   Genes: MetaCyc_GH9O_2310_MONOMER

821. MNXR24216_i, EC 3.2.2.20
   3-methyladenine + a DNA containing a purinic site <=> a DNA with alkylated adenine + H2O  (intracellular)
   Genes: MetaCyc_GH9O_4515_MONOMER

822. MNXR37313_i
   beta-D-glucose 1-phosphate(2-) <=> alpha-D-glucose 1-phosphate(2-)  (intracellular)

823. MNXR61951_i, EC 2.4.1.-
   H(+) + dTDP + alpha-D-FucNAc4-(1->4)-beta-D-ManNAcA-(1->4)-D-GlcNAc-undecaprenyl diphosphate <=> beta-D-ManNAcA-(1->4)-alpha-D-GlcNAc-1-diphospho-ditrans,octacis-undecaprenol + dTDP-4-acetamido-4,6-dideoxy-D-galactose  (intracellular)
   Genes: MetaCyc_GH9O_4862_MONOMER

824. MNXR62919_i, EC 3.1.3.27
   H2O + phosphatidylglycerophosphate (1-octadecenoyl(9Z), 2-palmitoyl) <=> phosphate + 1-18:1-2-16:0-phosphatidylglycerol  (intracellular)
   Genes: MetaCyc_GH9O_1538_MONOMER or MetaCyc_GH9O_3156_MONOMER

825. ATP:D-hexose 6-phosphotransferase (MNXR11794_i), EC 2.7.1.1
   H(+) + D-hexose 6-phosphate + ADP <=> D-hexose + ATP  (intracellular)
   Genes: MetaCyc_GH9O_555_MONOMER

826. MNXR2850_i, EC 5.3.1.12
   D-galacturonate <=> D-tagaturonate  (intracellular)
   Genes: MetaCyc_GH9O_3907_MONOMER

827. MNXR23552_i
   (Z)-but-2-ene-1,2,3-tricarboxylate <=> trans-2-methylaconitate  (intracellular)

828. MNXR63869_i, EC 3.9.1.-
   GMP(3-) + N(alpha)-acetyl-L-lysine methyl ester <=> N(epsilon)-(5'-guanylyl)-N(alpha)-acetyl-L-lysine methyl ester + H2O  (intracellular)
   Genes: MetaCyc_GH9O_2314_MONOMER

829. MNXR61712_i, EC 3.2.1.52
   an N-acetyl-β-D-hexosaminide + H2O <=> an N-acetyl-β-D-hexosamine + A  (intracellular)
   Genes: MetaCyc_GH9O_2310_MONOMER

830. MNXR21669_i, EC 4.2.1.-
   H2O + 5-chloro-4-hydroxy-2-oxopentanoate <=> 5-chloro-5-deoxy-D-ribonate  (intracellular)
   Genes: MetaCyc_GH9O_4839_MONOMER

831. MNXR62415_i, EC 3.2.1.52
   H2O + an N-acetyl-D-galactosalaminyl-[glycoprotein] <=> Polysaccharide + N-acetyl-beta-D-galactosamine  (intracellular)
   Genes: MetaCyc_GH9O_2310_MONOMER

832. MNXR62645_i, EC 3.2.1.52
   H2O + beta-D-GlcpNAc-(1->4)-beta-D-GlcpNAc-(1->4)-beta-D-GlcpNAc <=> N-acetyl-D-glucosamine + N,N'-diacetylchitobiose  (intracellular)
   Genes: MetaCyc_GH9O_2310_MONOMER

833. MNXR63871_i
   ADP + single-stranded DNA + phosphate <=> a supercoiled duplex DNA + ATP  (intracellular)
   Genes: MetaCyc_GH9O_2681_MONOMER or MetaCyc_GH9O_4634_MONOMER or MetaCyc_GH9O_4901_MONOMER or MetaCyc_GH9O_5219_MONOMER

834. MNXR20567_i, EC 2.7.1.59
   H(+) + N-acetyl-D-glucosamine 6-phosphate + ADP <=> N-acetyl-beta-D-glucosamine + ATP  (intracellular)
   Genes: MetaCyc_GH9O_2295_MONOMER

835. MNXR19906_i, EC 3.4.21.88
   cleaved repressor LexA <=> repressor LexA  (intracellular)
   Genes: MetaCyc_GH9O_5209_MONOMER

836. MNXR63918_i, EC 3.1.2.-
   H2O + 3-trans,5-cis-tetradecadienoyl-CoA <=> H(+) + CoA + 3-trans,5-cis-tetradecadienoate  (intracellular)
   Genes: MetaCyc_GH9O_3103_MONOMER

837. D-ribose pyranase (MNXR17944_i), EC 5.-.-.-, 5.4.99.-, 5.5.1.n1
   beta-D-ribopyranose <=> beta-D-ribose  (intracellular)
   Genes: MetaCyc_GH9O_4815_MONOMER

838. MNXR19655_i, EC 3.1.22.4
   DNA combined with exogenous DNA to form a recombinational junction <=> resolution of recombinational junction formation of two intact strands  (intracellular)
   Genes: MetaCyc_GH9O_1264_MONOMER

839. MNXR9194_i, EC 5.4.99.29
   a 23S rRNA pseudouridine746 <=> a 23S rRNA uridine746  (intracellular)
   Genes: MetaCyc_GH9O_3365_MONOMER or MetaCyc_GH9O_5176_MONOMER

840. MNXR21744_i, EC 5.4.99.23
   a 23S rRNA pseudouridine1911/1915/1917 <=> a 23S rRNA uridine1911/1915/1917  (intracellular)
   Genes: MetaCyc_GH9O_3365_MONOMER or MetaCyc_GH9O_5176_MONOMER

841. MNXR24435_i, EC 3.1.3.12
   trehalose-cis-keto-mono-mycolate + phosphate <=> 6-O-cis-keto-mycolyl-trehalose-6-phosphate + H2O  (intracellular)
   Genes: MetaCyc_GH9O_1227_MONOMER

842. MNXR9197_i, EC 5.4.99.20
   a 23S rRNA pseudouridine2457 <=> a 23S rRNA uridine2457  (intracellular)
   Genes: MetaCyc_GH9O_3365_MONOMER or MetaCyc_GH9O_5176_MONOMER

843. MNXR24432_i, EC 3.1.3.12
   alpha,alpha'-trehalose 6-mycolate + phosphate <=> 6-O-mycolyl-trehalose-6-phosphate + H2O  (intracellular)
   Genes: MetaCyc_GH9O_1227_MONOMER

844. MNXR21745_i, EC 5.4.99.24
   a 23S rRNA pseudouridine955/2504/2580 <=> a 23S rRNA uridine955/2504/2580  (intracellular)
   Genes: MetaCyc_GH9O_2335_MONOMER or MetaCyc_GH9O_3365_MONOMER or MetaCyc_GH9O_5176_MONOMER

845. MNXR9198_i, EC 5.4.99.21
   a 23S rRNA pseudouridine2604 <=> a uridine2604 in 23S rRNA  (intracellular)
   Genes: MetaCyc_GH9O_3365_MONOMER or MetaCyc_GH9O_5176_MONOMER

846. MNXR24436_i, EC 3.1.3.12
   trehalose-trans-keto-mono-mycolate + phosphate <=> 6-O-trans-keto-mycolyl-trehalose-6-phosphate + H2O  (intracellular)
   Genes: MetaCyc_GH9O_1227_MONOMER

847. MNXR9199_i, EC 5.4.99.22
   a pseudouridine2605 in 23S rRNA <=> a 23S rRNA uridine2605  (intracellular)
   Genes: MetaCyc_GH9O_3365_MONOMER or MetaCyc_GH9O_5176_MONOMER

848. MNXR24433_i, EC 3.1.3.12
   trehalose-cis-methoxy-mono-mycolate + phosphate <=> 6-O-cis-methoxy-mycolyl-trehalose-6-phosphate + H2O  (intracellular)
   Genes: MetaCyc_GH9O_1227_MONOMER

849. MNXR24434_i, EC 3.1.3.12
   trehalose-trans-methoxy-mono-mycolate + phosphate <=> 6-O-trans-methoxy-mycolyl-trehalose-6-phosphate + H2O  (intracellular)
   Genes: MetaCyc_GH9O_1227_MONOMER

850. MNXR20632_i, EC 2.7.11.5
   a phosphorylated isocitrate dehydrogenase + ADP <=> an isocitrate dehydrogenase + ATP  (intracellular)
   Genes: MetaCyc_GH9O_5168_MONOMER

851. MNXR20792_i
   (S)-4,5-dihydroxypentane-2,3-dione <=> (2S,4S)-2-methyl-2,4-dihydroxydihydrofuran-3-one  (intracellular)

852. MNXR20794_i
   H2O + (2S,4S)-2-methyl-2,4-dihydroxydihydrofuran-3-one <=> (2S,4S)-2-methyl-2,3,3,4-tetrahydroxytetrahydrofuran  (intracellular)

853. MNXR20037_i, EC 5.3.3.14
   a cis-Δ3-decenoyl-[acp] <=> a trans-Δ2-decenoyl-[acp]  (intracellular)

854. MNXR63002_i
   2-Hydroxy-2,4-pentadienoate <=> (3Z)-2-oxopent-3-enoate  (intracellular)

855. MNXR24096_i, EC 1.14.13.105
   H(+) + 3-isopropenyl-6-oxoheptanoate <=> 7-hydroxy-4-isopropenyl-7-methyloxepan-2-one  (intracellular)

856. RXN-14026
   CMP + H2O <=> cytidine + phosphate  (intracellular)
   Genes: MetaCyc_GH9O_3066_MONOMER

857. MNXR63184_i
   2-acylglycerol <=> a monoacylglycerol  (intracellular)

858. MNXR11325_i, EC 2.7.8.26
   H(+) + GMP(3-) + adenosylcobalamin 5'-phosphate <=> adenosylcobinamide-GDP + alpha-ribazole 5'-phosphate(2-)  (intracellular)
   Genes: MetaCyc_GH9O_1086_MONOMER

859. MNXR9339_i, EC 3.1.3.73
   H2O + adenosylcobalamin 5'-phosphate <=> adenosylcobalamin + phosphate  (intracellular)
   Genes: MetaCyc_GH9O_2900_MONOMER

860. MNXR22398_i
   2,3-diketogulonate <=> 2-carboxy-L-xylonolactone  (intracellular)

861. MNXR22399_i
   H2O + 2-carboxy-L-xylonolactone <=> H(+) + 2-carboxy-L-threo-pentonate  (intracellular)

862. MNXR61609_i, EC 2.7.1.156
   H(+) + a purine diphosphate + adenosylcobinamide phosphate(1-) <=> a purine triphosphate + adenosylcobinamide  (intracellular)
   Genes: MetaCyc_GH9O_1085_MONOMER

863. MNXR22400_i
   cyclic- 3,4-O-oxalyl-L-threonate <=> cyclic-2,3-O-oxalyl-L-threonate  (intracellular)

864. 2-Deoxy-D-glucose 6-phosphate phosphohydrolase (MNXR33149_i), EC 3.1.3.68
   H2O + 2-deoxy-D-glucose 6-phosphate <=> phosphate + 2-deoxy-D-glucose  (intracellular)
   Genes: MetaCyc_GH9O_2015_MONOMER

865. MNXR24190_i, EC 6.5.1.-
   a 3' half-tRNA molecule with a hydroxyl on its 5' end <=> a ligated tRNA  (intracellular)
   Genes: MetaCyc_GH9O_238_MONOMER

866. MNXR24355_i
   ferric (2,3-dihydroxybenzoylserine)3 <=> ferric enterobactin + H2O  (intracellular)
   Genes: MetaCyc_GH9O_2970_MONOMER

867. MNXR9192_i, EC 5.4.99.27
   a tRNA pseudouridine13 <=> a tRNA uridine13  (intracellular)
   Genes: MetaCyc_GH9O_3677_MONOMER

868. MNXR9193_i, EC 5.4.99.28
   a tRNA pseudouridine32 <=> a tRNA uridine32  (intracellular)
   Genes: MetaCyc_GH9O_3677_MONOMER

869. MNXR1900_i
   3 H2O + enterobactin <=> 3 H(+) + 3 N-(2,3-dihydroxybenzoyl)-L-serinate  (intracellular)
   Genes: MetaCyc_GH9O_2970_MONOMER

870. MNXR9190_i, EC 5.4.99.25
   a tRNA pseudouridine55 <=> a tRNA uridine55  (intracellular)
   Genes: MetaCyc_GH9O_3677_MONOMER

871. MNXR24324_i, EC 3.1.13.1
   AMP + RNase II substrate with no poly-A tail <=> RNase II poly-A substrate mRNA  (intracellular)
   Genes: MetaCyc_GH9O_666_MONOMER or MetaCyc_GH9O_1550_MONOMER or MetaCyc_GH9O_1884_MONOMER or MetaCyc_GH9O_4188_MONOMER

872. MNXR9191_i, EC 5.4.99.26
   a tRNA pseudouridine65 <=> a tRNA uridine65  (intracellular)
   Genes: MetaCyc_GH9O_3677_MONOMER

873. MNXR62124_i
   (S)-4,5-dihydroxypentane-2,3-dione <=> (2R,4S)-2-methyl-2,4-dihydroxydihydrofuran-3-one  (intracellular)

874. MNXR62125_i
   H2O + (2R,4S)-2-methyl-2,4-dihydroxydihydrofuran-3-one <=> (2R,4S)-2-methyltetrahydrofuran-2,3,3,4-tetrol  (intracellular)

875. MNXR19561_i, EC 2.7.10.1, 2.7.10.2
   H(+) + ADP + a protein-L-tyrosine phosphate <=> ATP + a [protein]-L-tyrosine  (intracellular)
   Genes: MetaCyc_GH9O_912_MONOMER

876. MNXR20666_i, EC 3.1.3.48
   H2O + a protein-L-tyrosine phosphate <=> a [protein]-L-tyrosine + phosphate  (intracellular)
   Genes: MetaCyc_GH9O_911_MONOMER

877. MNXR63637_i, EC 2.6.1.-
   H(+) + an aminated amine donor + vanillin <=> vanillylamine + a deaminated amine donor  (intracellular)
   Genes: MetaCyc_GH9O_2952_MONOMER

878. MNXR61838_i, EC 5.99.1.3
   ATP + double-stranded DNA <=> a negatively supercoiled DNA + ADP + phosphate  (intracellular)
   Genes: MetaCyc_GH9O_714_MONOMER or MetaCyc_GH9O_4763_MONOMER

879. MNXR20040_i, EC 5.99.1.2
   a negatively supercoiled DNA <=> a relaxed DNA  (intracellular)
   Genes: MetaCyc_GH9O_1529_MONOMER or MetaCyc_GH9O_2042_MONOMER or MetaCyc_GH9O_3954_MONOMER or MetaCyc_GH9O_3962_MONOMER or MetaCyc_GH9O_5336_MONOMER

880. MNXR63919_i
   3-trans,5-cis-tetradecadienoyl-CoA <=> 2-trans,5-cis-tetradecadienoyl-CoA  (intracellular)

881. MNXR24269_i
   H2O + 2-trans,5-cis-tetradecadienoyl-CoA <=> 3-hydroxy-5-cis-tetradecenoyl-CoA  (intracellular)

882. MNXR49853_i, EC 3.4.-.-
   H2O + peptidoglycan D-alanyl-DAP crosslink <=> peptidoglycan tetrapeptide, glycan chain 1 + peptidoglycan tetrapeptide, glycan chain 2  (intracellular)
   Genes: MetaCyc_GH9O_849_MONOMER

883. ATP:1,6-anhydro-N-acetylmuramate 6-phosphotransferase (MNXR726_i), EC 2.7.1.170
   H2O + 1,6-anhydro-N-acetyl-beta-muramate + ATP <=> H(+) + N-acetyl-beta-muramate 6-phosphate + ADP  (intracellular)
   Genes: MetaCyc_GH9O_1872_MONOMER

884. MNXR37949_i, EC 3.2.1.177
   H2O + xylan <=> alpha-D-xylose  (intracellular)
   Genes: MetaCyc_GH9O_4640_MONOMER

885. BIOMASS_REACTION
   glycine + L-tyrosine zwitterion + L-aspartate(1-) + L-lysinium(1+) + L-threonine zwitterion + L-isoleucine zwitterion + L-leucine zwitterion + L-valine zwitterion + L-argininium(1+) + L-asparagine zwitterion + glutamate(1-) + L-glutamine zwitterion + L-proline + L-histidine zwitterion + L-alanine zwitterion + L-serine + L-cysteine zwitterion + L-methionine zwitterion + L-phenylalanine + L-tryptophan zwitterion + AMP + GMP(3-) + CMP + UMP(2-) + dAMP + dGMP(2-) + dCMP(2-) + dTMP + glycogen + ATP => ADP + phosphate + biomass  (biomass)

886. Arylsulfate:phenol sulfotransferase (MNXR59435_i), EC 2.8.2.22
   aryl sulfate + phenol <=> aryl sulfate + phenol  (intracellular)
   Genes: MetaCyc_GH9O_3975_MONOMER

887. MNXR20651_i, EC 2.7.4.1
   ATP + long chain polyphosphate <=> long chain polyphosphate + ADP  (intracellular)
   Genes: MetaCyc_GH9O_441_MONOMER

888. MNXR20341_i, EC 3.6.1.11
   H2O + long chain polyphosphate <=> long chain polyphosphate + phosphate  (intracellular)
   Genes: MetaCyc_GH9O_440_MONOMER

889. MNXR19827_i, EC 3.4.11.-, 3.4.11.2, 3.4.21.-
   polypeptide <=> 2 polypeptide  (intracellular)
   Genes: MetaCyc_GH9O_266_MONOMER or MetaCyc_GH9O_4163_MONOMER or MetaCyc_GH9O_4165_MONOMER or MetaCyc_GH9O_2499_MONOMER